Cardiolipin Biosynthesis CL(20:5(5Z,8Z,11Z,14Z,17Z)/22:6(4Z,7Z,10Z,13Z,16Z,19Z)/20:4(5Z,8Z,11Z,14Z)/18:4(6Z,9Z,12Z,15Z)) (SMP0287460)

Organism: Homo sapiens
Category: Metabolite Pathway / Metabolic

Description:
Cardiolipin (CL) is an important component of the inner mitochondrial membrane where it constitutes about 20% of the total lipid composition. It is essential for the optimal function of numerous enzymes that are involved in mitochondrial energy metabolism (Wikipedia). Cardiolipin biosynthesis occurs mainly in the mitochondria, but there also exists an alternative synthesis route for CDP-diacylglycerol that takes place in the endoplasmic reticulum. This second route may supplement this pathway. All membrane-localized enzymes are coloured dark green in the image. First, dihydroxyacetone phosphate (or glycerone phosphate) from glycolysis is used by the cytosolic enzyme glycerol-3-phosphate dehydrogenase [NAD(+)] to synthesize sn-glycerol 3-phosphate. Second, the mitochondrial outer membrane enzyme glycerol-3-phosphate acyltransferase esterifies an acyl-group to the sn-1 position of sn-glycerol 3-phosphate to form 1-acyl-sn-glycerol 3-phosphate (lysophosphatidic acid or LPA). Third, the enzyme 1-acyl-sn-glycerol-3-phosphate acyltransferase converts LPA into phosphatidic acid (PA or 1,2-diacyl-sn-glycerol 3-phosphate) by esterifying an acyl-group to the sn-2 position of the glycerol backbone. PA is then transferred to the inner mitochondrial membrane to continue cardiolipin synthesis. Fourth, magnesium-dependent phosphatidate cytidylyltransferase catalyzes the conversion of PA into CDP-diacylglycerol. Fifth, CDP-diacylglycerol--glycerol-3-phosphate 3-phosphatidyltransferase synthesizes phosphatidylglycerophosphate (PGP). Sixth, phosphatidylglycerophosphatase and protein-tyrosine phosphatase dephosphorylates PGP to form phosphatidylglycerol (PG). Last, cardiolipin synthase catalyzes the synthesis of cardiolipin by transferring a phosphatidyl group from a second CDP-diacylglycerol to PG. It requires a divalent metal cation cofactor.

Reactions among these elements:
1. Dihydroxyacetone phosphate + NADH => Glycerol 3-phosphate + NAD; catalysed by Glycerol-3-phosphate dehydrogenase [NAD(+)], cytoplasmic (GPD1)
2. Eicosapentaenoyl-CoA + Glycerol 3-phosphate => Coenzyme A + LysoPA(20:5(5Z,8Z,11Z,14Z,17Z)/0:0); catalysed by Glycerol-3-phosphate acyltransferase (GPAM)
3. LysoPA(20:5(5Z,8Z,11Z,14Z,17Z)/0:0) + Docosahexaenoyl-CoA => Coenzyme A + PA(20:5(5Z,8Z,11Z,14Z,17Z)/22:6(4Z,7Z,10Z,13Z,16Z,19Z)); catalysed by 1-Acyl-sn-glycerol-3-phosphate acyltransferase epsilon

Proteins:
Glycerol-3-phosphate dehydrogenase [NAD(+)], cytoplasmic (GPD1, P21695); 1-Acyl-sn-glycerol-3-phosphate acyltransferase epsilon (AGPAT5, Q9NUQ2); Phosphatidate cytidylyltransferase 2 (CDS2, O95674); CDP-diacylglycerol--glycerol-3-phosphate 3-phosphatidyltransferase, mitochondrial (PGS1, Q32NB8); Phosphatidylglycerophosphatase and protein-tyrosine phosphatase 1 (PTPMT1, Q8WUK0); Cardiolipin synthase (CRLS1, Q9UJA2); Glycerol-3-phosphate acyltransferase

Genes in the diagram:
GPAM

Metabolites:
Coenzyme A; Cytidine monophosphate; Cytidine triphosphate; Dihydroxyacetone phosphate; Docosahexaenoyl-CoA; Eicosapentaenoyl-CoA; Glycerol 3-phosphate; Hydrogen Ion; LysoPA(20:5(5Z,8Z,11Z,14Z,17Z)/0:0); NAD; NADH; PA(20:5(5Z,8Z,11Z,14Z,17Z)/22:6(4Z,7Z,10Z,13Z,16Z,19Z)); PG(16:0/16:0); Phosphate; Pyrophosphate; Water

References:
PMID 16678169, PMID 21173190, PMID 22409430, PMID 18238778, PMID 24549054, PMID 7772607, PMID 14702039, PMID 17974005